# Metabolic pathways - Achromobacter sp. ES-001 (part 2 of 9)
KEGG pathway acha01100
Organism: Achromobacter sp. ES-001 (Prokaryotes > Bacteria > Betaproteobacteria > Achromobacter)
The steps and any description are KEGG's general ones. This genome's genes are matched to them by orthology.

Heme biosynthesis, plants and bacteria, glutamate => heme (module M00121, complete in this genome)
Step 1: L-Glutamate <=> L-Glutamyl-tRNA(Glu). tRNA(Glu) + L-Glutamate + ATP <=> L-Glutamyl-tRNA(Glu) + Diphosphate + AMP (R05578, EC 6.1.1.17). Catalysed by glutamyl-tRNA synthetase: gltX (KYT87_02740).
Step 2: L-Glutamyl-tRNA(Glu) <=> (S)-4-Amino-5-oxopentanoate. L-Glutamyl-tRNA(Glu) + NADPH + H+ <=> (S)-4-Amino-5-oxopentanoate + tRNA(Glu) + NADP+ (R04109, EC 1.2.1.70). Catalysed by glutamyl-tRNA reductase: hemA (KYT87_27005).
Step 3: (S)-4-Amino-5-oxopentanoate <=> 5-Aminolevulinate. 5-Aminolevulinate <=> (S)-4-Amino-5-oxopentanoate (R02272, EC 5.4.3.8). Catalysed by glutamate-1-semialdehyde 2,1-aminomutase: hemL (KYT87_02490).
Step 4: 5-Aminolevulinate <=> Porphobilinogen. 2 5-Aminolevulinate <=> Porphobilinogen + 2 H2O (R00036, EC 4.2.1.24). Catalysed by porphobilinogen synthase: hemB (KYT87_29125).
Step 5: Porphobilinogen <=> Hydroxymethylbilane. 4 Porphobilinogen + H2O <=> Hydroxymethylbilane + 4 Ammonia (R00084, EC 2.5.1.61). Catalysed by hydroxymethylbilane synthase: hemC (KYT87_08020).
Step 6: Hydroxymethylbilane <=> Uroporphyrinogen III. Hydroxymethylbilane <=> Uroporphyrinogen III + H2O (R03165, EC 4.2.1.75). Catalysed by uroporphyrinogen-III synthase: KYT87_08025.
Step 7: Uroporphyrinogen III <=> Coproporphyrinogen III. Uroporphyrinogen III <=> Coproporphyrinogen III + 4 CO2 (R03197, EC 4.1.1.37). Catalysed by uroporphyrinogen decarboxylase: hemE (KYT87_01815).
Step 8: Coproporphyrinogen III <=> Protoporphyrinogen IX. Coproporphyrinogen III + Oxygen <=> Protoporphyrinogen IX + 2 CO2 + 2 H2O (R03220, EC 1.3.3.3). Catalysed by coproporphyrinogen III oxidase: hemF (KYT87_08790). Alternatively: Coproporphyrinogen III + 2 S-Adenosyl-L-methionine <=> Protoporphyrinogen IX + 2 CO2 + 2 L-Methionine + 2 5'-Deoxyadenosine (R06895, EC 1.3.98.3). Catalysed by oxygen-independent coproporphyrinogen III oxidase: hemN (KYT87_09855).
Step 9: Protoporphyrinogen IX <=> Protoporphyrin. Protoporphyrinogen IX + 3 Acceptor <=> Protoporphyrin + 3 Reduced acceptor (R12605, EC 1.3.99.-). Catalysed by protoporphyrinogen IX oxidase: KYT87_06885, KYT87_18100.
Step 10: Protoporphyrin <=> Heme. Protoporphyrin + Fe2+ <=> Heme + 2 H+ (R00310, EC 4.98.1.1). Catalysed by protoporphyrin/coproporphyrin ferrochelatase: hemH (KYT87_05385).

Lysine biosynthesis, succinyl-DAP pathway, aspartate => lysine (module M00016, complete in this genome)
Step 1: L-Aspartate <=> 4-Phospho-L-aspartate. ATP + L-Aspartate <=> ADP + 4-Phospho-L-aspartate (R00480, EC 2.7.2.4). Catalysed by aspartate kinase: KYT87_19150.
Step 2: 4-Phospho-L-aspartate <=> L-Aspartate 4-semialdehyde. L-Aspartate 4-semialdehyde + Orthophosphate + NADP+ <=> 4-Phospho-L-aspartate + NADPH + H+ (R02291, EC 1.2.1.11). Catalysed by aspartate-semialdehyde dehydrogenase: asd (KYT87_09730).
Step 3: L-Aspartate 4-semialdehyde <=> (2S,4S)-4-Hydroxy-2,3,4,5-tetrahydrodipicolinate. L-Aspartate 4-semialdehyde + Pyruvate <=> (2S,4S)-4-Hydroxy-2,3,4,5-tetrahydrodipicolinate + H2O (R10147, EC 4.3.3.7). Catalysed by 4-hydroxy-tetrahydrodipicolinate synthase: KYT87_05480, dapA (KYT87_19435), KYT87_22455, dapA (KYT87_26545), dapA (KYT87_28915).
Step 4: (2S,4S)-4-Hydroxy-2,3,4,5-tetrahydrodipicolinate <=> 2,3,4,5-Tetrahydrodipicolinate. 2,3,4,5-Tetrahydrodipicolinate + NAD+ + H2O <=> (2S,4S)-4-Hydroxy-2,3,4,5-tetrahydrodipicolinate + NADH + H+ (R04198, EC 1.17.1.8). Catalysed by 4-hydroxy-tetrahydrodipicolinate reductase: dapB (KYT87_05355). Alternatively: 2,3,4,5-Tetrahydrodipicolinate + NADP+ + H2O <=> (2S,4S)-4-Hydroxy-2,3,4,5-tetrahydrodipicolinate + NADPH + H+ (R04199, EC 1.17.1.8). Catalysed by 4-hydroxy-tetrahydrodipicolinate reductase: dapB.
Step 5: 2,3,4,5-Tetrahydrodipicolinate <=> N-Succinyl-2-L-amino-6-oxoheptanedioate. Succinyl-CoA + 2,3,4,5-Tetrahydrodipicolinate + H2O <=> CoA + N-Succinyl-2-L-amino-6-oxoheptanedioate (R04365, EC 2.3.1.117). Catalysed by 2,3,4,5-tetrahydropyridine-2,6-dicarboxylate N-succinyltransferase: dapD (KYT87_01850), dapD (KYT87_16985).
Step 6: N-Succinyl-2-L-amino-6-oxoheptanedioate <=> N-Succinyl-LL-2,6-diaminoheptanedioate. N-Succinyl-LL-2,6-diaminoheptanedioate + 2-Oxoglutarate <=> N-Succinyl-2-L-amino-6-oxoheptanedioate + L-Glutamate (R04475, EC 2.6.1.17). Catalysed by acetylornithine/N-succinyldiaminopimelate aminotransferase: KYT87_00385, KYT87_08480; N-succinyldiaminopimelate aminotransferase: dapC (KYT87_16980).
Step 7: N-Succinyl-LL-2,6-diaminoheptanedioate <=> LL-2,6-Diaminoheptanedioate. N-Succinyl-LL-2,6-diaminoheptanedioate + H2O <=> Succinate + LL-2,6-Diaminoheptanedioate (R02734, EC 3.5.1.18). Catalysed by succinyl-diaminopimelate desuccinylase: KYT87_06975, dapE (KYT87_16990).
Step 8: LL-2,6-Diaminoheptanedioate <=> meso-2,6-Diaminoheptanedioate (R02735, EC 5.1.1.7). Catalysed by diaminopimelate epimerase: dapF (KYT87_28605).
Step 9: meso-2,6-Diaminoheptanedioate <=> L-Lysine. meso-2,6-Diaminoheptanedioate <=> L-Lysine + CO2 (R00451, EC 4.1.1.20). Catalysed by diaminopimelate decarboxylase: lysA (KYT87_17325), lysA (KYT87_29100).

Histidine biosynthesis, PRPP => histidine (module M00026, complete in this genome)
Step 1: 5-Phospho-alpha-D-ribose 1-diphosphate <=> 1-(5-Phospho-D-ribosyl)-ATP. 1-(5-Phospho-D-ribosyl)-ATP + Diphosphate <=> ATP + 5-Phospho-alpha-D-ribose 1-diphosphate (R01071, EC 2.4.2.17). Catalysed by ATP phosphoribosyltransferase: hisG (KYT87_00905); ATP phosphoribosyltransferase regulatory subunit: KYT87_09170.
Step 2: 1-(5-Phospho-D-ribosyl)-ATP <=> Phosphoribosyl-AMP. 1-(5-Phospho-D-ribosyl)-ATP + H2O <=> Phosphoribosyl-AMP + Diphosphate (R04035, EC 3.6.1.31). Catalysed by phosphoribosyl-ATP pyrophosphohydrolase: KYT87_00865.
Step 3: Phosphoribosyl-AMP <=> 5-(5-Phospho-D-ribosylaminoformimino)-1-(5-phosphoribosyl)-imidazole-4-carboxamide. Phosphoribosyl-AMP + H2O <=> 5-(5-Phospho-D-ribosylaminoformimino)-1-(5-phosphoribosyl)-imidazole-4-carboxamide (R04037, EC 3.5.4.19). Catalysed by phosphoribosyl-AMP cyclohydrolase: hisI (KYT87_00870).
Step 4: 5-(5-Phospho-D-ribosylaminoformimino)-1-(5-phosphoribosyl)-imidazole-4-carboxamide <=> N-(5'-Phospho-D-1'-ribulosylformimino)-5-amino-1-(5''-phospho-D-ribosyl)-4-imidazolecarboxamide (R04640, EC 5.3.1.16). Catalysed by phosphoribosylformimino-5-aminoimidazole carboxamide ribotide isomerase: hisA (KYT87_00880).
Step 5: N-(5'-Phospho-D-1'-ribulosylformimino)-5-amino-1-(5''-phospho-D-ribosyl)-4-imidazolecarboxamide <=> D-erythro-1-(Imidazol-4-yl)glycerol 3-phosphate. N-(5'-Phospho-D-1'-ribulosylformimino)-5-amino-1-(5''-phospho-D-ribosyl)-4-imidazolecarboxamide + L-Glutamine <=> D-erythro-1-(Imidazol-4-yl)glycerol 3-phosphate + 1-(5'-Phosphoribosyl)-5-amino-4-imidazolecarboxamide + L-Glutamate (R04558, EC 4.3.2.10). Catalysed by imidazole glycerol-phosphate synthase subunit HisF: hisF (KYT87_00875); imidazole glycerol-phosphate synthase subunit HisH: KYT87_00885.
Step 6: D-erythro-1-(Imidazol-4-yl)glycerol 3-phosphate <=> 3-(Imidazol-4-yl)-2-oxopropyl phosphate. D-erythro-1-(Imidazol-4-yl)glycerol 3-phosphate <=> 3-(Imidazol-4-yl)-2-oxopropyl phosphate + H2O (R03457, EC 4.2.1.19). Catalysed by imidazoleglycerol-phosphate dehydratase: hisB (KYT87_00890).
Step 7: 3-(Imidazol-4-yl)-2-oxopropyl phosphate <=> L-Histidinol phosphate. L-Histidinol phosphate + 2-Oxoglutarate <=> 3-(Imidazol-4-yl)-2-oxopropyl phosphate + L-Glutamate (R03243, EC 2.6.1.9). Catalysed by histidinol-phosphate aminotransferase: hisC (KYT87_00895), hisC (KYT87_07320), hisC (KYT87_09145).
Step 8: L-Histidinol phosphate <=> L-Histidinol. Reaction R03013. No gene is listed for this step.
Step 9: L-Histidinol <=> L-Histidinal. L-Histidinol + NAD+ <=> L-Histidinal + NADH + H+ (R03012, EC 1.1.1.23). Catalysed by histidinol dehydrogenase: hisD (KYT87_00900).
Step 10: L-Histidinal <=> L-Histidine. L-Histidinal + H2O + NAD+ <=> L-Histidine + NADH + H+ (R01163, EC 1.1.1.23). Catalysed by histidinol dehydrogenase: hisD.

Leucine degradation, leucine => acetoacetate + acetyl-CoA (module M00036, complete in this genome)
Step 1: L-Leucine <=> 4-Methyl-2-oxopentanoate. L-Leucine + 2-Oxoglutarate <=> 4-Methyl-2-oxopentanoate + L-Glutamate (R01090, EC 2.6.1.42). Catalysed by branched-chain amino acid aminotransferase: KYT87_06350.
Step 2: 4-Methyl-2-oxopentanoate + Enzyme N6-(lipoyl)lysine => [Dihydrolipoyllysine-residue (2-methylpropanoyl)transferase] S-(3-methylbutanoyl)dihydrolipoyllysine. 4-Methyl-2-oxopentanoate + Thiamin diphosphate <=> 3-Methyl-1-hydroxybutyl-ThPP + CO2 (R07601, EC 1.2.4.4). Catalysed by 2-oxoisovalerate dehydrogenase E1 component subunit alpha: KYT87_10675; 2-oxoisovalerate dehydrogenase E1 component subunit beta: KYT87_10680; 2-oxoisovalerate dehydrogenase E1 component: KYT87_26795. Then: 3-Methyl-1-hydroxybutyl-ThPP + Enzyme N6-(lipoyl)lysine <=> [Dihydrolipoyllysine-residue (2-methylpropanoyl)transferase] S-(3-methylbutanoyl)dihydrolipoyllysine + Thiamin diphosphate (R07602, EC 1.2.4.4). Catalysed by 2-oxoisovalerate dehydrogenase E1 component subunit alpha: KYT87_10675; 2-oxoisovalerate dehydrogenase E1 component subunit beta: KYT87_10680; 2-oxoisovalerate dehydrogenase E1 component: KYT87_26795.
Step 3: [Dihydrolipoyllysine-residue (2-methylpropanoyl)transferase] S-(3-methylbutanoyl)dihydrolipoyllysine <=> 3-Methylbutanoyl-CoA + Enzyme N6-(dihydrolipoyl)lysine. 3-Methylbutanoyl-CoA + Enzyme N6-(dihydrolipoyl)lysine <=> CoA + [Dihydrolipoyllysine-residue (2-methylpropanoyl)transferase] S-(3-methylbutanoyl)dihydrolipoyllysine (R04097, EC 2.3.1.168). Catalysed by 2-oxoisovalerate dehydrogenase E2 component (dihydrolipoyl transacylase): KYT87_10685.
Step 4: Enzyme N6-(dihydrolipoyl)lysine <=> Enzyme N6-(lipoyl)lysine. Reaction R07618 (lpdA, KYT87_13295), as in step 6 of module M00009.
Step 5: From the product of step 3: 3-Methylbutanoyl-CoA <=> 3-Methylcrotonyl-CoA. 3-Methylbutanoyl-CoA + FAD <=> 3-Methylcrotonyl-CoA + FADH2 (R04095, EC 1.3.8.4, 1.3.8.7). Catalysed by acyl-CoA dehydrogenase: KYT87_02425, KYT87_11435, KYT87_13530, KYT87_26100; isovaleryl-CoA dehydrogenase: KYT87_00525.
Step 6: 3-Methylcrotonyl-CoA <=> 3-Methylglutaconyl-CoA. ATP + 3-Methylcrotonyl-CoA + HCO3- <=> ADP + Orthophosphate + 3-Methylglutaconyl-CoA (R04138, EC 6.4.1.4). Catalysed by 3-methylcrotonyl-CoA carboxylase alpha subunit: KYT87_00505, KYT87_21575; 3-methylcrotonyl-CoA carboxylase beta subunit: KYT87_00510, KYT87_21580.
Step 7: 3-Methylglutaconyl-CoA <=> (S)-3-Hydroxy-3-methylglutaryl-CoA. (S)-3-Hydroxy-3-methylglutaryl-CoA <=> 3-Methylglutaconyl-CoA + H2O (R02085, EC 4.2.1.18). Catalysed by methylglutaconyl-CoA hydratase: KYT87_10375.
Step 8: (S)-3-Hydroxy-3-methylglutaryl-CoA <=> Acetoacetate. (S)-3-Hydroxy-3-methylglutaryl-CoA <=> Acetyl-CoA + Acetoacetate (R01360, EC 4.1.3.4). Catalysed by hydroxymethylglutaryl-CoA lyase: KYT87_21095, KYT87_24695, KYT87_27960.

Gluconeogenesis, oxaloacetate => fructose-6P (module M00003, complete in this genome)
Step 1: Oxaloacetate <=> Phosphoenolpyruvate. GTP + Oxaloacetate <=> GDP + Phosphoenolpyruvate + CO2 (R00431, EC 4.1.1.32). Catalysed by phosphoenolpyruvate carboxykinase (GTP): KYT87_10395. Alternatively: ITP + Oxaloacetate <=> IDP + Phosphoenolpyruvate + CO2 (R00726, EC 4.1.1.32). Catalysed by phosphoenolpyruvate carboxykinase (GTP): KYT87_10395.
Step 2: Phosphoenolpyruvate <=> 2-Phospho-D-glycerate. 2-Phospho-D-glycerate <=> Phosphoenolpyruvate + H2O (R00658, EC 4.2.1.11). Catalysed by enolase 1/2/3: eno (KYT87_06835).
Step 3: 2-Phospho-D-glycerate <=> 3-Phospho-D-glycerate (R01518, EC 5.4.2.11). Catalysed by 2,3-bisphosphoglycerate-dependent phosphoglycerate mutase: gpmA (KYT87_27800); 2,3-bisphosphoglycerate-dependent phosphoglycerate mutase: KYT87_22285.
Step 4: 3-Phospho-D-glycerate <=> 3-Phospho-D-glyceroyl phosphate. ATP + 3-Phospho-D-glycerate <=> ADP + 3-Phospho-D-glyceroyl phosphate (R01512, EC 2.7.2.3). Catalysed by phosphoglycerate kinase: KYT87_22870.
Step 5: 3-Phospho-D-glyceroyl phosphate <=> D-Glyceraldehyde 3-phosphate. D-Glyceraldehyde 3-phosphate + Orthophosphate + NAD+ <=> 3-Phospho-D-glyceroyl phosphate + NADH + H+ (R01061, EC 1.2.1.12). Catalysed by glyceraldehyde 3-phosphate dehydrogenase (phosphorylating): gap (KYT87_22875).
Step 6: D-Glyceraldehyde 3-phosphate <=> Glycerone phosphate (R01015, EC 5.3.1.1). Catalysed by triosephosphate isomerase (TIM): tpiA (KYT87_05815).
Step 7: Glycerone phosphate + D-Glyceraldehyde 3-phosphate <=> D-Fructose 1,6-bisphosphate. D-Fructose 1,6-bisphosphate <=> Glycerone phosphate + D-Glyceraldehyde 3-phosphate (R01068, EC 4.1.2.13). Catalysed by fructose-bisphosphate aldolase, class II: fba (KYT87_22650).
Step 8: D-Fructose 1,6-bisphosphate <=> D-Fructose 6-phosphate. D-Fructose 1,6-bisphosphate + H2O <=> D-Fructose 6-phosphate + Orthophosphate (R00762, EC 3.1.3.11). Catalysed by fructose-1,6-bisphosphatase I: KYT87_08135.

Ubiquinone biosynthesis, prokaryotes, chorismate (+ polyprenyl-PP) => ubiquinol (module M00117, complete in this genome)
Step 1: Chorismate <=> 4-Hydroxybenzoate. 4-Hydroxybenzoate + Pyruvate <=> Chorismate (R01302, EC 4.1.3.40). Catalysed by chorismate lyase: KYT87_10975.
Step 2: 4-Hydroxybenzoate + all-trans-Polyprenyl diphosphate <=> 4-Hydroxy-3-polyprenylbenzoate. all-trans-Polyprenyl diphosphate + 4-Hydroxybenzoate <=> 4-Hydroxy-3-polyprenylbenzoate + Diphosphate (R05000, EC 2.5.1.39). Catalysed by 4-hydroxybenzoate polyprenyltransferase: ubiA (KYT87_28930).
Step 3: 4-Hydroxy-3-polyprenylbenzoate <=> 2-Polyprenylphenol. 2-Polyprenylphenol + CO2 <=> 4-Hydroxy-3-polyprenylbenzoate (R04985, EC 4.1.1.98). Catalysed by 4-hydroxy-3-polyprenylbenzoate decarboxylase: KYT87_22920; flavin prenyltransferase: KYT87_26985.
Step 4: 2-Polyprenylphenol <=> 2-Polyprenyl-6-hydroxyphenol. 2-Polyprenylphenol + NADPH + H+ + Oxygen <=> 2-Polyprenyl-6-hydroxyphenol + NADP+ + H2O (R08768, EC 1.14.13.240). Catalysed by 2-polyprenylphenol 6-hydroxylase: KYT87_01680.
Step 5: 2-Polyprenyl-6-hydroxyphenol <=> 2-Polyprenyl-6-methoxyphenol. 2-Polyprenyl-6-hydroxyphenol + S-Adenosyl-L-methionine <=> 2-Polyprenyl-6-methoxyphenol + S-Adenosyl-L-homocysteine (R08769, EC 2.1.1.222). Catalysed by 2-polyprenyl-6-hydroxyphenyl methylase / 3-demethylubiquinone-9 3-methyltransferase: ubiG (KYT87_07295).
Step 6: 2-Polyprenyl-6-methoxyphenol <=> 2-Methoxy-6-all-trans-polyprenyl-1,4-benzoquinol. 2-Polyprenyl-6-methoxyphenol + Oxygen <=> 2-Methoxy-6-all-trans-polyprenyl-1,4-benzoquinol + H2O (R12658, EC 1.14.13.-). Catalysed by 2-octaprenyl-6-methoxyphenol hydroxylase: KYT87_04470.
Step 7: 2-Methoxy-6-all-trans-polyprenyl-1,4-benzoquinol <=> 5-Methoxy-2-methyl-3-(all-trans-polyprenyl)benzene-1,4-diol. S-Adenosyl-L-methionine + 2-Methoxy-6-all-trans-polyprenyl-1,4-benzoquinol <=> S-Adenosyl-L-homocysteine + 5-Methoxy-2-methyl-3-(all-trans-polyprenyl)benzene-1,4-diol (R09737, EC 2.1.1.201). Catalysed by demethylmenaquinone methyltransferase / 2-methoxy-6-polyprenyl-1,4-benzoquinol methylase: ubiE (KYT87_02140).
Step 8: 5-Methoxy-2-methyl-3-(all-trans-polyprenyl)benzene-1,4-diol <=> 3-Demethylubiquinol. 5-Methoxy-2-methyl-3-(all-trans-polyprenyl)benzene-1,4-diol + Reduced acceptor + Oxygen <=> 3-Demethylubiquinol + Acceptor + H2O (R12067, EC 1.14.99.60). Catalysed by 3-demethoxyubiquinol 3-hydroxylase: coq7 (KYT87_25300).
Step 9: 3-Demethylubiquinol <=> Ubiquinol. S-Adenosyl-L-methionine + 3-Demethylubiquinol <=> S-Adenosyl-L-homocysteine + Ubiquinol (R12657, EC 2.1.1.64). Catalysed by 2-polyprenyl-6-hydroxyphenyl methylase / 3-demethylubiquinone-9 3-methyltransferase: ubiG.

Methylcitrate cycle (module M00982, complete in this genome)
Step 1: Oxaloacetate + Propanoyl-CoA <=> 2-Methylcitrate. 2-Methylcitrate + CoA <=> Propanoyl-CoA + Oxaloacetate + H2O (R00931, EC 2.3.3.5). Catalysed by 2-methylcitrate synthase: prpC.
Step 2: 2-Methylcitrate <=> 2-Methyl-trans-aconitate. 2-Methylcitrate <=> 2-Methyl-trans-aconitate + H2O (R11263, EC 4.2.1.117). Catalysed by 2-methylcitrate dehydratase (2-methyl-trans-aconitate forming): acnD (KYT87_25825).
Step 3: 2-Methyl-trans-aconitate <=> (Z)-But-2-ene-1,2,3-tricarboxylate (R11264, EC 5.3.3.-). Catalysed by 2-methylaconitate isomerase: prpF (KYT87_25830).
- Alternative to steps 2-3: 2-Methylcitrate <=> (Z)-But-2-ene-1,2,3-tricarboxylate. 2-Methylcitrate <=> (Z)-But-2-ene-1,2,3-tricarboxylate + H2O (R04424, EC 4.2.1.79). Catalysed by 2-methylcitrate dehydratase: KYT87_06890.
Step 4: (Z)-But-2-ene-1,2,3-tricarboxylate <=> (2S,3R)-3-Hydroxybutane-1,2,3-tricarboxylate. (2S,3R)-3-Hydroxybutane-1,2,3-tricarboxylate <=> (Z)-But-2-ene-1,2,3-tricarboxylate + H2O (R04425, EC 4.2.1.99). Catalysed by aconitate hydratase 2 / 2-methylisocitrate dehydratase: acnB; aconitate hydratase A / 2-methylisocitrate dehydratase: acnA.
Step 5: (2S,3R)-3-Hydroxybutane-1,2,3-tricarboxylate <=> Succinate. (2S,3R)-3-Hydroxybutane-1,2,3-tricarboxylate <=> Pyruvate + Succinate (R00409, EC 4.1.3.30). Catalysed by isocitrate/methylisocitrate lyase: aceA (KYT87_18330); methylisocitrate lyase: prpB (KYT87_06900).
Step 6: Succinate <=> Fumarate. Reaction R02164 (sdhA, KYT87_06930, sdhC, sdhD), as in step 8 of module M00009.
Step 7: Fumarate <=> (S)-Malate. Reaction R01082 (KYT87_03930, fumC), as in step 9 of module M00009.
Step 8: (S)-Malate <=> Oxaloacetate. Reaction R00342 (KYT87_06905), as in step 10 of module M00009.

Deoxyribonucleotide biosynthesis, ADP/GDP/CDP/UDP => dATP/dGTP/dCTP/dUTP (module M00053, complete in this genome)
Step 1: ADP <=> dADP. dADP + Thioredoxin disulfide + H2O <=> Thioredoxin + ADP (R02017, EC 1.17.4.1). Catalysed by ribonucleoside-diphosphate reductase alpha chain: KYT87_02715; ribonucleoside-diphosphate reductase beta chain: KYT87_02710.
Step 2: dADP <=> dATP. ATP + dADP <=> ADP + dATP (R01137, EC 2.7.4.6). Catalysed by nucleoside-diphosphate kinase: ndk (KYT87_09105).
Step 3: New starting compound: GDP <=> dGDP. dGDP + Thioredoxin disulfide + H2O <=> GDP + Thioredoxin (R02019, EC 1.17.4.1). Catalysed by ribonucleoside-diphosphate reductase alpha chain: KYT87_02715; ribonucleoside-diphosphate reductase beta chain: KYT87_02710.
Step 4: dGDP <=> dGTP. ATP + dGDP <=> ADP + dGTP (R01857, EC 2.7.4.6). Catalysed by nucleoside-diphosphate kinase: ndk.
Step 5: New starting compound: CDP <=> dCDP. dCDP + Thioredoxin disulfide + H2O <=> Thioredoxin + CDP (R02024, EC 1.17.4.1). Catalysed by ribonucleoside-diphosphate reductase alpha chain: KYT87_02715; ribonucleoside-diphosphate reductase beta chain: KYT87_02710.
Step 6: dCDP <=> dCTP. ATP + dCDP <=> ADP + dCTP (R02326, EC 2.7.4.6). Catalysed by nucleoside-diphosphate kinase: ndk.
Step 7: New starting compound: UDP <=> dUDP. dUDP + Thioredoxin disulfide + H2O <=> Thioredoxin + UDP (R02018, EC 1.17.4.1). Catalysed by ribonucleoside-diphosphate reductase alpha chain: KYT87_02715; ribonucleoside-diphosphate reductase beta chain: KYT87_02710.
Step 8: dUDP <=> dUTP. ATP + dUDP <=> ADP + dUTP (R02331, EC 2.7.4.6). Catalysed by nucleoside-diphosphate kinase: ndk.

Siroheme biosynthesis, glutamyl-tRNA => siroheme (module M00846, complete in this genome)
Step 1: L-Glutamyl-tRNA(Glu) <=> (S)-4-Amino-5-oxopentanoate. Reaction R04109 (hemA), as in step 2 of module M00121.
Step 2: (S)-4-Amino-5-oxopentanoate <=> 5-Aminolevulinate. Reaction R02272 (hemL), as in step 3 of module M00121.
Step 3: 5-Aminolevulinate <=> Porphobilinogen. Reaction R00036 (hemB), as in step 4 of module M00121.
Step 4: Porphobilinogen <=> Hydroxymethylbilane. Reaction R00084 (hemC), as in step 5 of module M00121.
Step 5: Hydroxymethylbilane <=> Uroporphyrinogen III. Reaction R03165 (KYT87_08025), as in step 6 of module M00121.
Step 6: Uroporphyrinogen III <=> Precorrin 2. 2 S-Adenosyl-L-methionine + Uroporphyrinogen III <=> 2 S-Adenosyl-L-homocysteine + Precorrin 2 (R03194, EC 2.1.1.107). Catalysed by uroporphyrin-III C-methyltransferase / precorrin-2 dehydrogenase / sirohydrochlorin ferrochelatase: cysG (KYT87_22945); uroporphyrin-III C-methyltransferase: cobA (KYT87_16385); uroporphyrin-III C-methyltransferase: KYT87_08030.
Step 7: Precorrin 2 <=> Sirohydrochlorin. Precorrin 2 + NAD+ <=> Sirohydrochlorin + NADH + H+ (R03947, EC 1.3.1.76). Catalysed by uroporphyrin-III C-methyltransferase / precorrin-2 dehydrogenase / sirohydrochlorin ferrochelatase: cysG.
Step 8: Sirohydrochlorin <=> Siroheme. Siroheme + 2 H+ <=> Fe2+ + Sirohydrochlorin (R02864, EC 4.99.1.4). Catalysed by uroporphyrin-III C-methyltransferase / precorrin-2 dehydrogenase / sirohydrochlorin ferrochelatase: cysG.

Ubiquinone biosynthesis, O2-independent, prokaryotes, chorismate (+ polyprenyl-PP) => ubiquinol (module M00989, complete in this genome)
Step 1: Chorismate <=> 4-Hydroxybenzoate. Reaction R01302 (KYT87_10975), as in step 1 of module M00117.
Step 2: 4-Hydroxybenzoate + all-trans-Polyprenyl diphosphate <=> 4-Hydroxy-3-polyprenylbenzoate. Reaction R05000 (ubiA), as in step 2 of module M00117.
Step 3: 4-Hydroxy-3-polyprenylbenzoate <=> 2-Polyprenylphenol. Reaction R04985 (KYT87_22920, KYT87_26985), as in step 3 of module M00117.
Step 4: 2-Polyprenylphenol <=> 2-Polyprenyl-6-hydroxyphenol. 2-Polyprenylphenol + Prephenate + Acceptor <=> 2-Polyprenyl-6-hydroxyphenol + Phenylpyruvate + CO2 + Reduced acceptor (R13439, EC 1.97.1.15). Catalysed by 2-(all-trans-polyprenyl)phenol 6-hydroxylase (prephenate) UbiU: KYT87_15415; 2-(all-trans-polyprenyl)phenol 6-hydroxylase (prephenate) UbiV: KYT87_15410.
Step 5: 2-Polyprenyl-6-hydroxyphenol <=> 2-Polyprenyl-6-methoxyphenol. Reaction R08769 (ubiG), as in step 5 of module M00117.
Step 6: 2-Polyprenyl-6-methoxyphenol <=> 2-Methoxy-6-all-trans-polyprenyl-1,4-benzoquinol. 2-Polyprenyl-6-methoxyphenol + Prephenate + Acceptor <=> 2-Methoxy-6-all-trans-polyprenyl-1,4-benzoquinol + Phenylpyruvate + CO2 + Reduced acceptor (R13440, EC 1.97.1.15). Catalysed by 2-(all-trans-polyprenyl)phenol 6-hydroxylase (prephenate) UbiU: KYT87_15415; 2-(all-trans-polyprenyl)phenol 6-hydroxylase (prephenate) UbiV: KYT87_15410.
Step 7: 2-Methoxy-6-all-trans-polyprenyl-1,4-benzoquinol <=> 5-Methoxy-2-methyl-3-(all-trans-polyprenyl)benzene-1,4-diol. Reaction R09737 (ubiE), as in step 7 of module M00117.
Step 8: 5-Methoxy-2-methyl-3-(all-trans-polyprenyl)benzene-1,4-diol <=> 3-Demethylubiquinol. 5-Methoxy-2-methyl-3-(all-trans-polyprenyl)benzene-1,4-diol + Prephenate + Acceptor <=> 3-Demethylubiquinol + Phenylpyruvate + CO2 + Reduced acceptor (R13441, EC 1.97.1.15). Catalysed by 2-(all-trans-polyprenyl)phenol 6-hydroxylase (prephenate) UbiU: KYT87_15415; 2-(all-trans-polyprenyl)phenol 6-hydroxylase (prephenate) UbiV: KYT87_15410.
Step 9: 3-Demethylubiquinol <=> Ubiquinol. Reaction R12657 (ubiG), as in step 9 of module M00117.

PreQ1 biosynthesis, GTP => 7-Aminomethyl-7-deazaguanine (module M00988, complete in this genome)
Step 1: GTP <=> Formamidopyrimidine nucleoside triphosphate. GTP + H2O <=> Formamidopyrimidine nucleoside triphosphate (R00428, EC 3.5.4.16). Catalysed by GTP cyclohydrolase IA: folE (KYT87_11895); GTP cyclohydrolase IB: folE2 (KYT87_07805).
Step 2: Formamidopyrimidine nucleoside triphosphate <=> 2,5-Diaminopyrimidine nucleoside triphosphate. Formamidopyrimidine nucleoside triphosphate + H2O <=> 2,5-Diaminopyrimidine nucleoside triphosphate + Formate (R05046, EC 3.5.4.16). Catalysed by GTP cyclohydrolase IA: folE; GTP cyclohydrolase IB: folE2.
Step 3: 2,5-Diaminopyrimidine nucleoside triphosphate <=> 2,5-Diamino-6-(5'-triphosphoryl-3',4'-trihydroxy-2'-oxopentyl)-amino-4-oxopyrimidine (R05048, EC 3.5.4.16). Catalysed by GTP cyclohydrolase IA: folE; GTP cyclohydrolase IB: folE2.
Step 4: 2,5-Diamino-6-(5'-triphosphoryl-3',4'-trihydroxy-2'-oxopentyl)-amino-4-oxopyrimidine <=> 7,8-Dihydroneopterin 3'-triphosphate. 7,8-Dihydroneopterin 3'-triphosphate + H2O <=> 2,5-Diamino-6-(5'-triphosphoryl-3',4'-trihydroxy-2'-oxopentyl)-amino-4-oxopyrimidine (R04639, EC 3.5.4.16). Catalysed by GTP cyclohydrolase IA: folE; GTP cyclohydrolase IB: folE2.
Step 5: 7,8-Dihydroneopterin 3'-triphosphate <=> 6-Carboxy-5,6,7,8-tetrahydropterin. 7,8-Dihydroneopterin 3'-triphosphate + H2O <=> 6-Carboxy-5,6,7,8-tetrahydropterin + Acetaldehyde + Triphosphate (R09959, EC 4.1.2.50). Catalysed by 6-pyruvoyltetrahydropterin/6-carboxytetrahydropterin synthase: queD (KYT87_12895).
Step 6: 6-Carboxy-5,6,7,8-tetrahydropterin <=> 7-Carboxy-7-carbaguanine. 6-Carboxy-5,6,7,8-tetrahydropterin <=> 7-Carboxy-7-carbaguanine + Ammonia (R10002, EC 4.3.99.3). Catalysed by 7-carboxy-7-deazaguanine synthase: queE (KYT87_12900).
Step 7: 7-Carboxy-7-carbaguanine <=> 7-Cyano-7-carbaguanine. 2 ATP + Ammonia + 7-Carboxy-7-carbaguanine <=> 2 AMP + 2 Diphosphate + 7-Cyano-7-carbaguanine (R09978, EC 6.3.4.20). Catalysed by 7-cyano-7-deazaguanine synthase: queC (KYT87_26840).
Step 8: 7-Cyano-7-carbaguanine <=> 7-Aminomethyl-7-carbaguanine. 7-Aminomethyl-7-carbaguanine + 2 NADP+ <=> 7-Cyano-7-carbaguanine + 2 NADPH + 2 H+ (R07605, EC 1.7.1.13). Catalysed by 7-cyano-7-deazaguanine reductase: queF (KYT87_18335).

Shikimate pathway, phosphoenolpyruvate + erythrose-4P => chorismate (module M00022, complete in this genome)
Step 1: Phosphoenolpyruvate + D-Erythrose 4-phosphate <=> 2-Dehydro-3-deoxy-D-arabino-heptonate 7-phosphate. Phosphoenolpyruvate + D-Erythrose 4-phosphate + H2O <=> 2-Dehydro-3-deoxy-D-arabino-heptonate 7-phosphate + Orthophosphate (R01826, EC 2.5.1.54). Catalysed by 3-deoxy-7-phosphoheptulonate synthase: aroG (KYT87_08160), KYT87_13940.
Step 2: 2-Dehydro-3-deoxy-D-arabino-heptonate 7-phosphate <=> 3-Dehydroquinate. 2-Dehydro-3-deoxy-D-arabino-heptonate 7-phosphate <=> 3-Dehydroquinate + Orthophosphate (R03083, EC 4.2.3.4). Catalysed by 3-dehydroquinate synthase: aroB (KYT87_29040).
Step 3: 3-Dehydroquinate <=> 3-Dehydroshikimate. 3-Dehydroquinate <=> 3-Dehydroshikimate + H2O (R03084, EC 4.2.1.10). Catalysed by 3-dehydroquinate dehydratase II: aroQ (KYT87_02640), KYT87_19850, KYT87_25950.
Step 4: 3-Dehydroshikimate <=> Shikimate. Shikimate + NADP+ <=> 3-Dehydroshikimate + NADPH + H+ (R02413, EC 1.1.1.25). Catalysed by shikimate dehydrogenase: aroE (KYT87_02585).
Step 5: Shikimate <=> Shikimate 3-phosphate. ATP + Shikimate <=> ADP + Shikimate 3-phosphate (R02412, EC 2.7.1.71). Catalysed by shikimate kinase: KYT87_29045.
Step 6: Shikimate 3-phosphate <=> 5-O-(1-Carboxyvinyl)-3-phosphoshikimate. Phosphoenolpyruvate + Shikimate 3-phosphate <=> Orthophosphate + 5-O-(1-Carboxyvinyl)-3-phosphoshikimate (R03460, EC 2.5.1.19). Catalysed by 3-phosphoshikimate 1-carboxyvinyltransferase: aroA (KYT87_07330).
Step 7: 5-O-(1-Carboxyvinyl)-3-phosphoshikimate <=> Chorismate. 5-O-(1-Carboxyvinyl)-3-phosphoshikimate <=> Chorismate + Orthophosphate (R01714, EC 4.2.3.5). Catalysed by chorismate synthase: aroC (KYT87_09660).

Betaine degradation, bacteria, betaine => pyruvate (module M00975, complete in this genome)
Step 1: Betaine <=> N,N-Dimethylglycine. Betaine + NADH + H+ + Oxygen <=> N,N-Dimethylglycine + NAD+ + Formaldehyde + H2O (R13016, EC 1.14.13.251). Catalysed by glycine betaine monooxygenase A: KYT87_05195; glycine betaine monooxygenase B: KYT87_05200.
Step 2: N,N-Dimethylglycine <=> Sarcosine. N,N-Dimethylglycine + 2 Oxidized ferredoxin + H2O <=> Sarcosine + Formaldehyde + 2 Reduced ferredoxin + 2 H+ (R13028, EC 1.5.7.3). Catalysed by N,N-dimethylglycine/sarcosine dehydrogenase: KYT87_05175; N,N-dimethylglycine/sarcosine dehydrogenase ferredoxin subunit: KYT87_05180; N,N-dimethylglycine/sarcosine catabolism electron transfer flavoprotein subunit alpha: KYT87_05185; N,N-dimethylglycine/sarcosine catabolism electron transfer flavoprotein subunit beta: KYT87_05190.
Step 3: Sarcosine <=> Glycine. Sarcosine + H2O + Oxygen <=> Glycine + Formaldehyde + Hydrogen peroxide (R00610, EC 1.5.3.1). Catalysed by sarcosine oxidase, subunit alpha: KYT87_05230; sarcosine oxidase, subunit beta: KYT87_05220; sarcosine oxidase, subunit delta: KYT87_05225; sarcosine oxidase, subunit gamma: KYT87_05235. Alternatively: Sarcosine + Tetrahydrofolate + Oxygen <=> Glycine + 5,10-Methylenetetrahydrofolate + Hydrogen peroxide (R12967, EC 1.5.3.24). Catalysed by sarcosine oxidase, subunit alpha: KYT87_05230; sarcosine oxidase, subunit beta: KYT87_05220; sarcosine oxidase, subunit delta: KYT87_05225; sarcosine oxidase, subunit gamma: KYT87_05235. Alternatively: Sarcosine + 2 Oxidized ferredoxin + H2O <=> Glycine + Formaldehyde + 2 Reduced ferredoxin + 2 H+ (R13029, EC 1.5.7.3). Catalysed by N,N-dimethylglycine/sarcosine dehydrogenase: KYT87_05175; N,N-dimethylglycine/sarcosine dehydrogenase ferredoxin subunit: KYT87_05180; N,N-dimethylglycine/sarcosine catabolism electron transfer flavoprotein subunit alpha: KYT87_05185; N,N-dimethylglycine/sarcosine catabolism electron transfer flavoprotein subunit beta: KYT87_05190.
Step 4: Glycine <=> L-Serine. 5,10-Methylenetetrahydrofolate + Glycine + H2O <=> Tetrahydrofolate + L-Serine (R00945, EC 2.1.2.1). Catalysed by glycine hydroxymethyltransferase: KYT87_02860, KYT87_05160.
Step 5: L-Serine <=> Pyruvate. L-Serine <=> Pyruvate + Ammonia (R00220, EC 4.3.1.17, 4.3.1.19). Catalysed by L-serine dehydratase: KYT87_07715; threonine dehydratase: KYT87_05760, ilvA (KYT87_14945), ilvA (KYT87_28000).

UDP-MurNAc biosynthesis, Fru-6P => UDP-MurNAc (module M00995, complete in this genome)
Step 1: D-Fructose 6-phosphate <=> D-Glucosamine 6-phosphate. L-Glutamine + D-Fructose 6-phosphate <=> L-Glutamate + D-Glucosamine 6-phosphate (R00768, EC 2.6.1.16). Catalysed by glutamine---fructose-6-phosphate transaminase (isomerizing): glmS (KYT87_01125).
Step 2: D-Glucosamine 6-phosphate <=> alpha-D-Glucosamine 1-phosphate. alpha-D-Glucosamine 1-phosphate <=> D-Glucosamine 6-phosphate (R02060, EC 5.4.2.10). Catalysed by phosphoglucosamine mutase: glmM (KYT87_22225).
Step 3: alpha-D-Glucosamine 1-phosphate <=> N-Acetyl-alpha-D-glucosamine 1-phosphate. Acetyl-CoA + alpha-D-Glucosamine 1-phosphate <=> CoA + N-Acetyl-alpha-D-glucosamine 1-phosphate (R05332, EC 2.3.1.157). Catalysed by bifunctional UDP-N-acetylglucosamine pyrophosphorylase / glucosamine-1-phosphate N-acetyltransferase: glmU (KYT87_01095).
Step 4: N-Acetyl-alpha-D-glucosamine 1-phosphate <=> UDP-N-acetyl-alpha-D-glucosamine. UTP + N-Acetyl-alpha-D-glucosamine 1-phosphate <=> Diphosphate + UDP-N-acetyl-alpha-D-glucosamine (R00416, EC 2.7.7.23). Catalysed by bifunctional UDP-N-acetylglucosamine pyrophosphorylase / glucosamine-1-phosphate N-acetyltransferase: glmU.
Step 5: UDP-N-acetyl-alpha-D-glucosamine <=> UDP-N-acetyl-3-(1-carboxyvinyl)-D-glucosamine. Phosphoenolpyruvate + UDP-N-acetyl-alpha-D-glucosamine <=> UDP-N-acetyl-3-(1-carboxyvinyl)-D-glucosamine + Orthophosphate (R00660, EC 2.5.1.7). Catalysed by UDP-N-acetylglucosamine 1-carboxyvinyltransferase: murA (KYT87_00910), KYT87_16205.
